Tryptophan metabolism in Enterococcus durans
Subsystem of 53345.74 (emmamglass/PATHGENN), a genome-scale metabolic model of Enterococcus durans. It holds 4 reactions and 5 genes.
The model file names no subsystems; reactions are grouped by the subsystem or pathway that their identifiers have in BiGG, VMH, KEGG or MetaCyc, so a group may be only a fragment of its pathway.
Identifiers like edu:LIU_08355 are KEGG genes, often of other species, which seem to stand in for this genome's matching genes.

- Indole-3-acetamide + H2O -> Indoleacetate + NH3 in the cytosol. Indole Acetamide Hydrolase (EC 3.5.1.4), encoded by edu:LIU_08355 or lagg:B0E33_10030.
- 2 3-Hydroxyanthranilate + 4 O2 -> 2 O2- + Cinnavalininate + 2 H2O2 + 2 H+ in the cytosol. Hydorogen-peroxide:hydrogen-peroxide oxidoreductase (EC 1.11.1.21, 1.11.1.6), encoded by rsa:RSal33209_0845.
- Serotonin + Acetyl-CoA -> N-Acetylserotonin + CoA + H+ in the cytosol. Acetyl-CoA:aralkylamine N-acetyltransferase (EC 2.3.1.87), encoded by sff:FOB90_08355.
- o-Aminomuconate + H2O -> NH3 + 4-Oxalocrotonate in the cytosol. 2-Aminomuconate Aminohydrolase (EC 3.5.99.5), encoded by syb:TZ53_02820.

Genes: edu:LIU_08355, lagg:B0E33_10030, rsa:RSal33209_0845, sff:FOB90_08355, syb:TZ53_02820